CAG-269_sp904419495 (ParkinsonLab/Chicken_microbiome): hypotaurine degradation
Organism: an organism or community that the file does not name
23 reactions and 3 genes.

1. 2,5-dioxopentanoate:NADP+ 5-oxidoreductase (rxn00196_c0), EC 1.2.1.26
   H2O + NADP + 2,5-Dioxopentanoate <-> 2 H+ + NADPH + 2-Oxoglutarate  (cytosol)
   Genes: k141_285_1480_38
   KEGG R00264; MetaNetX MNXR106443

2. Acetaldehyde:NAD+ oxidoreductase (rxn00506_c0), EC 1.2.1.5
   H2O + NAD + Acetaldehyde -> 2 H+ + NADH + Acetate  (cytosol)
   Genes: k141_285_1507_44
   KEGG R00710; MetaNetX MNXR95749

3. 3-aminopropanal:NAD+ oxidoreductase (rxn00653_c0), EC 1.2.1.5
   2 H+ + NADH + beta-Alanine <-> H2O + NAD + 3-Aminopropanal  (cytosol)
   Genes: k141_285_1507_44
   KEGG R00904; MetaNetX MNXR95748

4. D-Glyceraldehyde:NAD+ oxidoreductase (rxn01286_c0), EC 1.2.1.3, 1.1.1.70
   H2O + NAD + D-Glyceraldehyde -> 2 H+ + NADH + Glycerate  (cytosol)
   Genes: k141_285_1453_29
   KEGG R01752; MetaNetX MNXR100310

5. 4-Aminobutyraldehyde:NAD+ oxidoreductase (rxn01459_c0), EC 1.2.1.3, 1.1.1.70
   H2O + NADP + 4-Aminobutanal -> 2 H+ + NADPH + GABA  (cytosol)
   Genes: k141_285_1453_29
   KEGG R01986; MetaNetX MNXR94991

6. 4-aminobutanal:NAD+ 1-oxidoreductase (rxn01851_c0), EC 1.2.1.3, 1.1.1.70
   H2O + NAD + 4-Aminobutanal -> 2 H+ + NADH + GABA  (cytosol)
   Genes: k141_285_1453_29
   KEGG R02549; MetaNetX MNXR95191

7. Indole-3-acetaldehyde:NAD+ oxidoreductase (rxn01937_c0), EC 1.2.1.3, 1.1.1.70
   H2O + NAD + Indoleacetaldehyde <-> 2 H+ + NADH + Indoleacetate  (cytosol)
   Genes: k141_285_1453_29
   KEGG R02678; MetaNetX MNXR95744

8. 2-Propyn-1-al:NAD+ oxidoreductase (rxn02106_c0), EC 1.2.1.3, 1.1.1.70
   H2O + NAD + 2-Propyn-1-al <-> 2 H+ + NADH + Propynoate  (cytosol)
   Genes: k141_285_1453_29
   KEGG R02940; MetaNetX MNXR107839

9. D-Glucuronolactone:NAD+ oxidoreductase (rxn02122_c0), EC 1.2.1.3, 1.1.1.70
   2 H2O + NAD + Glucurone -> 3 H+ + NADH + D-Glucarate  (cytosol)
   Genes: k141_285_1453_29
   KEGG R02957; MetaNetX MNXR95753

10. 4-Trimethylammoniobutanal:NAD+ 1-oxidoreductase (rxn02350_c0), EC 1.2.1.3, 1.1.1.70
   H2O + NAD + 4-Trimethylammoniobutanal <-> 2 H+ + NADH + gamma-butyrobetaine  (cytosol)
   Genes: k141_285_1453_29
   KEGG R03283; MetaNetX MNXR108074

11. 3,4-Dihydroxyphenylacetaldehyde:NAD+ oxidoreductase (rxn02364_c0), EC 1.2.1.5
   H2O + NAD + Protocatechuatealdehyde <-> 2 H+ + NADH + Homoprotocatechuate  (cytosol)
   Genes: k141_285_1507_44
   KEGG R03300; MetaNetX MNXR94831

12. (S)-Methylmalonate semialdehyde:NAD+ oxidoreductase (rxn02729_c0), EC 1.2.1.3, 1.1.1.70
   H2O + NAD + 3-Oxo-2-methylpropanoate <-> 2 H+ + NADH + Methylmalonate  (cytosol)
   Genes: k141_285_1453_29

13. Imidazole acetaldehyde:NAD+ oxidoreductase (rxn02853_c0), EC 1.2.1.3, 1.1.1.70
   H2O + NAD + Imidazole acetaldehyde <-> 2 H+ + NADH + 4-Imidazoleacetate  (cytosol)
   Genes: k141_285_1453_29
   KEGG R04065; MetaNetX MNXR95745

14. 3alpha,7alpha-Dihydroxy-5beta-cholestan-26-al:NAD+ oxidoreductase (rxn03106_c0), EC 1.2.1.3, 1.1.1.70
   H2O + NAD + 3alpha,7alpha-Dihydroxy-5beta-cholestan-26-al <-> 2 H+ + NADH + 3alpha,7alpha-Dihydroxy-5beta-cholestanate  (cytosol)
   Genes: k141_285_1453_29
   KEGG R04506; MetaNetX MNXR108934

15. 3,4-Dihydroxymandelaldehyde:NAD+ oxidoreductase (rxn03335_c0), EC 1.2.1.5
   H2O + NAD + 3,4-Dihydroxymandelaldehyde <-> 2 H+ + NADH + Dihydroxymandelic acid  (cytosol)
   Genes: k141_285_1507_44
   KEGG R04882; MetaNetX MNXR109188

16. 3-Methoxy-4-hydroxyphenylglycolaldehyde:NAD+ oxidoreductase (rxn03343_c0), EC 1.2.1.5
   H2O + NAD + 3-Methoxy-4-hydroxyphenylglycolaldehyde <-> 2 H+ + NADH + Vanillylmandelic acid  (cytosol)
   Genes: k141_285_1507_44
   KEGG R04891; MetaNetX MNXR109196

17. 5-Hydroxyindoleacetaldehyde:NAD+ oxidoreductase (rxn03354_c0), EC 1.2.1.3, 1.1.1.70
   H2O + NAD + 5-Hydroxyindoleacetaldehyde <-> 2 H+ + NADH + 5-Hydroxyindoleacetate  (cytosol)
   Genes: k141_285_1453_29
   KEGG R04903; MetaNetX MNXR109205

18. N4-Acetylaminobutanal:NAD+ oxidoreductase (rxn03423_c0), EC 1.2.1.3, 1.1.1.70
   H2O + NAD + N4-Acetylaminobutanal <-> 2 H+ + NADH + 4-Acetamidobutanoate  (cytosol)
   Genes: k141_285_1453_29
   KEGG R05050; MetaNetX MNXR101805

19. Chloroacetaldehyde:NAD+ oxidoreductase (rxn03598_c0), EC 1.2.1.3, 1.1.1.70
   H2O + NAD + 2-Chloroethanal <-> 2 H+ + NADH + Chloroacetic acid  (cytosol)
   Genes: k141_285_1453_29
   KEGG R05286; MetaNetX MNXR109457

20. Aldehyde:NAD+ oxidoreductase (rxn04234_c0), EC 1.2.1.3, 1.1.1.70
   H2O + NAD + Perillaldehyde <-> 2 H+ + NADH + Perillic acid  (cytosol)
   Genes: k141_285_1453_29
   KEGG R06366; MetaNetX MNXR110183

21. 1-octanal dehydrogenase (NAD+) (rxn09975_c0), EC 1.2.1.3, 1.1.1.70
   H2O + NAD + octanal <-> 2 H+ + NADH + octanoate  (cytosol)
   Genes: k141_285_1453_29
   MetaNetX MNXR95760

22. fatty aldehyde dehydrogenase (rxn19124_c0), EC 1.2.1.3, 1.1.1.70
   H2O + NAD + 1-Octanal <-> 2 H+ + NADH + octanoate  (cytosol)
   Genes: k141_285_1453_29

23. 3-Butyn-1-al:NAD+ oxidoreductase (rxn33160_c0), EC 1.2.1.3, 1.1.1.70
   H2O + NAD + 3-Butyn-1-al <-> 2 H+ + NADH + 3-Butynoate  (cytosol)
   Genes: k141_285_1453_29